One subsystem of filtered-Reactions.tbl (DriesClose/Validation-PaRMMoSaHN), a genome-scale metabolic model of an organism or community that the file does not name: 5 reactions and 4 genes.

1. alpha,alpha-Trehalose-6-phosphate phosphoglucohydrolase, EC 3.2.1.93
   H2O + Trehalose 6-phosphate -> D-Glucose + D-glucose-6-phosphate  (cytosol)
   Genes: MAHDIM_08105 or MAHDIM_09450 or MAHDIM_09465

2. ATP:D-glucose 6-phosphotransferase, EC 2.7.1.1, 2.7.1.2
   D-Glucose + ATP -> H+ + ADP + D-glucose-6-phosphate  (cytosol)
   Genes: MAHDIM_11645

3. R06113, EC 3.2.1.93
   H2O + Trehalose 6-phosphate -> beta-D-Glucose + beta-D-Glucose 6-phosphate  (cytosol)
   Genes: MAHDIM_08105 or MAHDIM_09450 or MAHDIM_09465

4. ATP:beta-D-glucose 6-phosphotransferase, EC 2.7.1.1, 2.7.1.2
   beta-D-Glucose + ATP -> H+ + ADP + beta-D-Glucose 6-phosphate  (cytosol)
   Genes: MAHDIM_11645

5. ATP:alpha-D-glucose 6-phosphotransferase, EC 2.7.1.1, 2.7.1.2
   ATP + ALPHA-D-GLUCOSE -> H+ + ADP + 6-O-phosphonato-alpha-D-glucopyranose  (cytosol)
   Genes: MAHDIM_11645

Subsystem: trehalose degradation I (low osmolarity)